Pyruvate metabolism in Vibrio furnissii NCTC 11218
Subsystem of AGORA 1.03 Vibrio furnissii NCTC 11218, a genome-scale metabolic model of Vibrio furnissii NCTC 11218. It holds 23 reactions and 38 genes.

- Aminoacetaldehyde + H2O + NAD+ <-> Glycine + 2 H+ + NADH in the cytosol. aldehyde dehydrogenase (aminoacetaldehyde, nad[c]), encoded by g.3645.peg.2198 or g.3645.peg.3812.
- CO2 + NADH + Succinyl-CoA -> 2-Oxoglutarate + CoA + NAD+ in the cytosol. 2-Oxogluterate synthase, encoded by 903510.3.peg.1184 or 903510.3.peg.1185.
- D-Glyceraldehyde + H+ + NADH <-> Glycerol + NAD+ in the cytosol. alcohol dehydrogenase (glycerol) (EC 1.1.1.21, 1.1.1.72), encoded by g.3645.peg.2862 or g.3645.peg.426 or g.3645.peg.3400 or g.3645.peg.3084.
- glycerone + Phosphoenolpyruvate -> Dihydroxyacetone phosphate + pyruvate in the cytosol. Dihydroxyacetone phosphotransferase (EC 2.7.1.121), encoded by g.3645.peg.3025 or g.3645.peg.3025 or g.3645.peg.3025 or g.3645.peg.3171 or g.3645.peg.3025 or g.3645.peg.3705.
- Dihydroxyacetone phosphate -> methylglyoxal + phosphate in the cytosol. Methylglyoxal Synthase (EC 4.2.3.3), encoded by g.3645.peg.2716.
- Reduced glutathione + methylglyoxal -> (R)-S-lactoylglutathionate(1-) in the cytosol. Lactoylglutathione Lyase (EC 4.4.1.5), encoded by g.3645.peg.2863 or g.3645.peg.1953 or g.3645.peg.3293.
- H2O + (R)-S-lactoylglutathionate(1-) -> Reduced glutathione + H+ + (R)-lactate in the cytosol. Hydroxyacylglutathione Hydrolase (EC 3.1.2.6), encoded by g.3645.peg.439.
- 2 Ferricytochrome c + (R)-lactate -> 2 Ferrocytochrome C + 2 H+ + pyruvate in the cytosol. D-Lactate dehydrogenase irreversible, encoded by g.3645.peg.3463.
- (R)-lactate + NAD+ <-> H+ + NADH + pyruvate in the cytosol. D-Lactate Dehydrogenase (EC 1.1.1.28), encoded by g.3645.peg.3463 or g.3645.peg.3463.
- CoA + pyruvate -> Acetyl-CoA + Formate in the cytosol. pyruvate formate lyase (EC 2.3.1.54), encoded by (g.3645.peg.1275 or g.3645.peg.2668 or g.3645.peg.1746 or g.3645.peg.2437 or g.3645.peg.1760 or g.3645.peg.1908) or (g.3645.peg.2272 or g.3645.peg.1770).
- acetaldehyde + CoA + NAD+ <-> Acetyl-CoA + H+ + NADH in the cytosol. acetaldehyde dehydrogenase (acetylating) (EC 1.2.1.10), encoded by g.3645.peg.426.
- Acetyl-CoA + Carboxybiotin-carboxyl-carrier protein -> Holocarboxylase (biotin covalent bound to Lys residue of apoC) + Malonyl-CoA in the cytosol. Acetyl-CoA:carbon-dioxide ligase (ADP-forming), encoded by (g.3645.peg.3181 or g.3645.peg.1855) and g.3645.peg.990.
- Acetyl-CoA + phosphate <-> Acetyl phosphate + CoA in the cytosol. phosphotransacetylase (EC 2.3.1.8), encoded by g.3645.peg.118.
- acetate + ATP <-> Acetyl phosphate + ADP in the cytosol. acetate kinase (EC 2.7.2.1, 2.7.2.15), encoded by g.3645.peg.765 or g.3645.peg.2121.
- Acetyl phosphate + H2O -> acetate + H+ + phosphate in the cytosol. acylphosphatase (2) (EC 3.6.1.7), encoded by g.3645.peg.1239.
- acetate + Diphosphate -> Acetyl phosphate + phosphate in the cytosol. Pyrophosphate:acetate phosphotransferase, encoded by g.3645.peg.4167.
- (R)-lactate + Ubiquinone-8 -> pyruvate + Ubiquinol-8 in the cytosol. D-lactate dehydrogenase, encoded by g.3645.peg.3463.
- (S)-lactate -> acetaldehyde + Formate in the cytosol. S lactate acetaldehyde lyase formate forming, irreversible, encoded by g.3645.peg.1744.
- 2 Ferricytochrome c + (S)-lactate -> 2 Ferrocytochrome C + 2 H+ + pyruvate in the cytosol. L-Lactate dehydrogenase, irreversible, encoded by g.3645.peg.3390 or g.3645.peg.806.
- (S)-lactate + Ubiquinone-8 -> pyruvate + Ubiquinol-8 in the cytosol. L-Lactate dehydrogenase (ubiquinone) (EC 1.1.2.3), encoded by g.3645.peg.806 or g.3645.peg.3390.
- (S)-lactate + Menaquinone 8 -> Menaquinol 8 + pyruvate in the cytosol. L-Lactate dehydrogenase (menaquinone) (EC 1.1.2.3), encoded by g.3645.peg.806 or g.3645.peg.3390.
- (S)-malate(2-) + NADP+ -> CO2 + NADPH + pyruvate in the cytosol. Malic Enzyme (NADP) (EC 1.1.1.40), encoded by g.3645.peg.4250.
- CO2 + H2O + Phosphoenolpyruvate -> H+ + Oxaloacetate + phosphate in the cytosol. phosphoenolpyruvate carboxylase (EC 4.1.1.31), encoded by g.3645.peg.4340.

Genes: g.3645.peg.2198, g.3645.peg.3812, g.3645.peg.426, g.3645.peg.3181, g.3645.peg.1855, g.3645.peg.990, g.3645.peg.765, g.3645.peg.2121, g.3645.peg.1239, 903510.3.peg.1184, 903510.3.peg.1185, g.3645.peg.2862, g.3645.peg.3400, g.3645.peg.3084, g.3645.peg.3025, g.3645.peg.3171, g.3645.peg.3705, g.3645.peg.3463, g.3645.peg.439, g.3645.peg.1744, g.3645.peg.2863, g.3645.peg.1953, g.3645.peg.3293, g.3645.peg.3390, g.3645.peg.806, g.3645.peg.4250, g.3645.peg.2716, g.3645.peg.1275, g.3645.peg.2668, g.3645.peg.1746, g.3645.peg.2437, g.3645.peg.1760, g.3645.peg.1908, g.3645.peg.2272, g.3645.peg.1770, g.3645.peg.4340, g.3645.peg.4167, g.3645.peg.118